# Nucleotide metabolism - Xanthomonas prunicola
KEGG pathway xpr01232
Organism: Xanthomonas prunicola (Prokaryotes > Bacteria > other Gammaproteobacteria > Xanthomonas)
Derived from the reference map by orthology, which does not show that the pathway is active here.
Class: Pathway map

[Deoxyribonucleotide biosynthesis, ADP/GDP/CDP/UDP => dATP/dGTP/dCTP/dUTP (module M00053, complete in this genome)]
1) ADP => dADP. dADP + Thioredoxin disulfide + H2O <=> Thioredoxin + ADP (R02017, EC 1.17.4.1). Catalysed by ribonucleoside-diphosphate reductase alpha chain: MUG10_11755; ribonucleoside-diphosphate reductase beta chain: MUG10_11760.
2) dADP <=> dATP. ATP + dADP <=> ADP + dATP (R01137, EC 2.7.4.6). Catalysed by nucleoside-diphosphate kinase: ndk (MUG10_21845).
3) New starting compound: GDP => dGDP. dGDP + Thioredoxin disulfide + H2O <=> GDP + Thioredoxin (R02019, EC 1.17.4.1). Catalysed by ribonucleoside-diphosphate reductase alpha chain: MUG10_11755; ribonucleoside-diphosphate reductase beta chain: MUG10_11760.
4) dGDP <=> dGTP. ATP + dGDP <=> ADP + dGTP (R01857, EC 2.7.4.6). Catalysed by nucleoside-diphosphate kinase: ndk.
5) New starting compound: CDP => dCDP. dCDP + Thioredoxin disulfide + H2O <=> Thioredoxin + CDP (R02024, EC 1.17.4.1). Catalysed by ribonucleoside-diphosphate reductase alpha chain: MUG10_11755; ribonucleoside-diphosphate reductase beta chain: MUG10_11760.
6) dCDP <=> dCTP. ATP + dCDP <=> ADP + dCTP (R02326, EC 2.7.4.6). Catalysed by nucleoside-diphosphate kinase: ndk.
7) New starting compound: UDP <=> dUDP. dUDP + Thioredoxin disulfide + H2O <=> Thioredoxin + UDP (R02018, EC 1.17.4.1). Catalysed by ribonucleoside-diphosphate reductase alpha chain: MUG10_11755; ribonucleoside-diphosphate reductase beta chain: MUG10_11760.
8) dUDP <=> dUTP. ATP + dUDP <=> ADP + dUTP (R02331, EC 2.7.4.6). Catalysed by nucleoside-diphosphate kinase: ndk.

[Pyrimidine deoxyribonucleotide biosynthesis, UDP => dTTP (module M00938, complete in this genome)]
1) UDP <=> dUDP. Reaction R02018 (MUG10_11755, MUG10_11760), as in step 7 of module M00053.
2) dUDP <=> dUTP. Reaction R02331 (ndk), as in step 8 of module M00053.
3) dUTP => dUMP. dUTP + H2O <=> dUMP + Diphosphate (R02100, EC 3.6.1.23). Catalysed by dUTP diphosphatase: dut (MUG10_12410).
4) dUMP => dTMP. dUMP + 5,10-Methylenetetrahydrofolate <=> Dihydrofolate + dTMP (R02101, EC 2.1.1.45). Catalysed by thymidylate synthase: MUG10_05780.
5) dTMP => dTDP. ATP + dTMP <=> ADP + dTDP (R02094, EC 2.7.4.9). Catalysed by dTMP kinase: tmk (MUG10_12070).
6) dTDP <=> dTTP. ATP + dTDP <=> ADP + dTTP (R02093, EC 2.7.4.6). Catalysed by nucleoside-diphosphate kinase: ndk.

[Guanine ribonucleotide biosynthesis, IMP => GDP,GTP (module M00050, complete in this genome)]
1) IMP => Xanthosine 5'-phosphate. IMP + NAD+ + H2O <=> Xanthosine 5'-phosphate + NADH + H+ (R01130, EC 1.1.1.205). Catalysed by IMP dehydrogenase: guaB (MUG10_20135).
2) Xanthosine 5'-phosphate => GMP. ATP + Xanthosine 5'-phosphate + Ammonia <=> AMP + Diphosphate + GMP (R01230, EC 6.3.5.2). Catalysed by GMP synthase (glutamine-hydrolysing): MUG10_11170, guaA (MUG10_20140). Alternatively: ATP + Xanthosine 5'-phosphate + L-Glutamine + H2O <=> AMP + Diphosphate + GMP + L-Glutamate (R01231, EC 6.3.5.2). Catalysed by GMP synthase (glutamine-hydrolysing): MUG10_11170, guaA.
3) GMP <=> GDP. ATP + GMP <=> ADP + GDP (R00332, EC 2.7.4.8). Catalysed by guanylate kinase: gmk (MUG10_15005).
4) GDP <=> GTP. ATP + GDP <=> ADP + GTP (R00330, EC 2.7.4.6). Catalysed by nucleoside-diphosphate kinase: ndk.

[Pyrimidine ribonucleotide biosynthesis, UMP => UDP/UTP,CDP/CTP (module M00052, complete in this genome)]
1) UMP <=> UDP. ATP + UMP <=> ADP + UDP (R00158, EC 2.7.4.22). Catalysed by uridylate kinase: pyrH (MUG10_02610).
2) UDP <=> UTP. ATP + UDP <=> ADP + UTP (R00156, EC 2.7.4.6). Catalysed by nucleoside-diphosphate kinase: ndk.
3) UTP => CTP. ATP + UTP + Ammonia <=> ADP + Orthophosphate + CTP (R00571, EC 6.3.4.2). Catalysed by CTP synthase: MUG10_00400. Alternatively: ATP + UTP + L-Glutamine + H2O <=> ADP + Orthophosphate + CTP + L-Glutamate (R00573, EC 6.3.4.2). Catalysed by CTP synthase: MUG10_00400.
4) CTP <=> CDP. ATP + CDP <=> ADP + CTP (R00570, EC 2.7.4.6). Catalysed by nucleoside-diphosphate kinase: ndk.

[Adenine ribonucleotide degradation, AMP => Urate (module M00958, complete in this genome)]
1) AMP => IMP. Reaction R00181. No gene is listed for this step.
2) IMP => Inosine. IMP + H2O <=> Inosine + Orthophosphate (R01126, EC 3.1.3.5). Catalysed by 5'-nucleotidase: MUG10_01430; 5'/3'-nucleotidase: surE (MUG10_00355).
3) From the substrate of step 1: AMP => Adenosine. AMP + H2O <=> Adenosine + Orthophosphate (R00183, EC 3.1.3.5). Catalysed by 5'-nucleotidase: MUG10_01430; 5'/3'-nucleotidase: surE.
4) Adenosine => Inosine. Adenosine + H2O <=> Inosine + Ammonia (R01560, EC 3.5.4.4). Catalysed by adenosine deaminase: MUG10_08755; purine-nucleoside/S-methyl-5'-thioadenosine phosphorylase / adenosine deaminase: pgeF (MUG10_15745).
5) Inosine <=> Hypoxanthine. Inosine + Orthophosphate <=> Hypoxanthine + alpha-D-Ribose 1-phosphate (R01863, EC 2.4.2.1). Catalysed by purine-nucleoside/S-methyl-5'-thioadenosine phosphorylase / adenosine deaminase: pgeF.
6) Hypoxanthine => Xanthine. Hypoxanthine + NAD+ + H2O <=> Xanthine + NADH + H+ (R01768, EC 1.17.1.4). Catalysed by xanthine dehydrogenase YagR molybdenum-binding subunit: MUG10_03920, MUG10_17420; xanthine dehydrogenase YagS FAD-binding subunit: MUG10_03915; xanthine dehydrogenase YagT iron-sulfur-binding subunit: MUG10_03910, paoA (MUG10_17410).
7) Xanthine => Urate. Xanthine + NAD+ + H2O <=> Urate + NADH + H+ (R02103, EC 1.17.1.4). Catalysed by xanthine dehydrogenase YagR molybdenum-binding subunit: MUG10_03920, MUG10_17420; xanthine dehydrogenase YagS FAD-binding subunit: MUG10_03915; xanthine dehydrogenase YagT iron-sulfur-binding subunit: MUG10_03910, paoA.

[Adenine ribonucleotide biosynthesis, IMP => ADP,ATP (module M00049, complete in this genome)]
1) IMP => N6-(1,2-Dicarboxyethyl)-AMP. GTP + IMP + L-Aspartate <=> GDP + Orthophosphate + N6-(1,2-Dicarboxyethyl)-AMP (R01135, EC 6.3.4.4). Catalysed by adenylosuccinate synthase: MUG10_04075.
2) N6-(1,2-Dicarboxyethyl)-AMP => AMP. N6-(1,2-Dicarboxyethyl)-AMP <=> Fumarate + AMP (R01083, EC 4.3.2.2). Catalysed by adenylosuccinate lyase: purB (MUG10_01725).
3) AMP <=> ADP. ATP + AMP <=> 2 ADP (R00127, EC 2.7.4.3). Catalysed by adenylate kinase: MUG10_14790.
4) ADP <=> ATP. ATP + NDP <=> ADP + Nucleoside triphosphate (R00331, EC 2.7.4.6). Catalysed by nucleoside-diphosphate kinase: ndk.

[Guanine ribonucleotide degradation, GMP => Urate (module M00959, partly present)]
1) GMP => Guanosine. GMP + H2O <=> Guanosine + Orthophosphate (R01227, EC 3.1.3.5). Catalysed by 5'-nucleotidase: MUG10_01430; 5'/3'-nucleotidase: surE.
2) Guanosine <=> Guanine. Guanosine + Orthophosphate <=> Guanine + alpha-D-Ribose 1-phosphate (R02147, EC 2.4.2.1). Catalysed by purine-nucleoside/S-methyl-5'-thioadenosine phosphorylase / adenosine deaminase: pgeF.
3) Guanine => Xanthine. Reaction R01676. No gene is listed for this step.
4) Xanthine => Urate. Reaction R02103 (MUG10_03920, MUG10_17420, MUG10_03915, MUG10_03910, paoA), as in step 7 of module M00958.

[Further reactions]
* AMP => Adenine. AMP + H2O <=> Adenine + D-Ribose 5-phosphate (R00182, EC 3.2.2.4). Catalysed by pyrimidine/purine-5'-nucleotide nucleosidase: ppnN (MUG10_18530).
* Adenine <=> AMP. AMP + Diphosphate <=> Adenine + 5-Phospho-alpha-D-ribose 1-diphosphate (R00190, EC 2.4.2.7). Catalysed by adenine phosphoribosyltransferase: MUG10_19615.
* Hypoxanthine => IMP. IMP + Diphosphate <=> Hypoxanthine + 5-Phospho-alpha-D-ribose 1-diphosphate (R01132, EC 2.4.2.8). Catalysed by hypoxanthine phosphoribosyltransferase: MUG10_03075.
* dGMP => Deoxyguanosine. dGMP + H2O <=> Deoxyguanosine + Orthophosphate (R01968, EC 3.1.3.5). Catalysed by 5'-nucleotidase: MUG10_01430; 5'/3'-nucleotidase: surE.
* Guanine => GMP. GMP + Diphosphate <=> Guanine + 5-Phospho-alpha-D-ribose 1-diphosphate (R01229, EC 2.4.2.8). Catalysed by hypoxanthine phosphoribosyltransferase: MUG10_03075.
* dGMP <=> dGDP. ATP + dGMP <=> ADP + dGDP (R02090, EC 2.7.4.8). Catalysed by guanylate kinase: gmk.
* CMP => Cytosine. CMP + H2O <=> Cytosine + D-Ribose 5-phosphate (R00510, EC 3.2.2.10). Catalysed by pyrimidine/purine-5'-nucleotide nucleosidase: ppnN.
* Cytosine => Uracil. Cytosine + H2O <=> Uracil + Ammonia (R00974, EC 3.5.4.1). Catalysed by cytosine/creatinine deaminase: MUG10_06975.
* Uracil => UMP. UMP + Diphosphate <=> Uracil + 5-Phospho-alpha-D-ribose 1-diphosphate (R00966, EC 2.4.2.9). Catalysed by uracil phosphoribosyltransferase: upp (MUG10_19050).
* UMP => Uridine. UMP + H2O <=> Uridine + Orthophosphate (R00963, EC 3.1.3.5). Catalysed by 5'-nucleotidase: MUG10_01430; 5'/3'-nucleotidase: surE.
* UMP => Uracil. UMP + H2O <=> Uracil + D-Ribose 5-phosphate (R12955, EC 3.2.2.10). Catalysed by pyrimidine/purine-5'-nucleotide nucleosidase: ppnN.
* CMP => Cytidine. CMP + H2O <=> Cytidine + Orthophosphate (R00511, EC 3.1.3.5). Catalysed by 5'-nucleotidase: MUG10_01430; 5'/3'-nucleotidase: surE.
* CMP <=> CDP. ATP + CMP <=> ADP + CDP (R00512, EC 2.7.4.25). Catalysed by CMP/dCMP kinase: cmk (MUG10_20080).
* dUMP => dUDP. ATP + dUMP <=> ADP + dUDP (R02098, EC 2.7.4.9). Catalysed by dTMP kinase: tmk.
* dUMP => Deoxyuridine. dUMP + H2O <=> Deoxyuridine + Orthophosphate (R02102, EC 3.1.3.5). Catalysed by 5'-nucleotidase: MUG10_01430; 5'/3'-nucleotidase: surE.
* Deoxyuridine => dUMP. ATP + Deoxyuridine <=> ADP + dUMP (R02099, EC 2.7.1.21). Catalysed by thymidine kinase: MUG10_10870.
* dCMP => Deoxycytidine. dCMP + H2O <=> Deoxycytidine + Orthophosphate (R01664, EC 3.1.3.5). Catalysed by 5'-nucleotidase: MUG10_01430; 5'/3'-nucleotidase: surE.
* dCMP <=> dCDP. ATP + dCMP <=> ADP + dCDP (R01665, EC 2.7.4.25). Catalysed by CMP/dCMP kinase: cmk.
* dCTP => dUTP. dCTP + H2O <=> dUTP + Ammonia (R02325, EC 3.5.4.13). Catalysed by dCTP deaminase: dcd (MUG10_18165).
* dTMP => Thymidine. dTMP + H2O <=> Thymidine + Orthophosphate (R01569, EC 3.1.3.5). Catalysed by 5'-nucleotidase: MUG10_01430; 5'/3'-nucleotidase: surE.
* Thymidine => dTMP. ATP + Thymidine <=> ADP + dTMP (R01567, EC 2.7.1.21). Catalysed by thymidine kinase: MUG10_10870.
* dTMP => Thymine. dTMP + H2O <=> Thymine + 2-Deoxy-D-ribose 1-phosphate (R12956, EC 3.2.2.10). Catalysed by pyrimidine/purine-5'-nucleotide nucleosidase: ppnN.
* dTTP => dTMP. dTTP + H2O <=> dTMP + Diphosphate (R11323, EC 3.6.1.9, 3.6.1.-). Catalysed by nucleoside triphosphate diphosphatase: mazG (MUG10_16535); nucleoside triphosphate pyrophosphatase: MUG10_18005.
* Adenosine <=> AMP. ATP + Adenosine <=> ADP + AMP (R00185, EC 2.7.1.20). Catalysed by adenosine kinase: MUG10_06885.
* Adenosine <=> Adenine. Adenosine + Orthophosphate <=> Adenine + alpha-D-Ribose 1-phosphate (R01561, EC 2.4.2.1). Catalysed by purine-nucleoside/S-methyl-5'-thioadenosine phosphorylase / adenosine deaminase: pgeF.
* Xanthine => Xanthosine 5'-phosphate. Xanthosine 5'-phosphate + Diphosphate <=> Xanthine + 5-Phospho-alpha-D-ribose 1-diphosphate (R02142, EC 2.4.2.8). Catalysed by hypoxanthine phosphoribosyltransferase: MUG10_03075.
* Xanthosine 5'-phosphate => Xanthosine. Xanthosine 5'-phosphate + H2O <=> Xanthosine + Orthophosphate (R02719, EC 3.1.3.5). Catalysed by 5'-nucleotidase: MUG10_01430; 5'/3'-nucleotidase: surE.
* ATP => AMP. ATP + H2O <=> AMP + Diphosphate (R00087, EC 3.6.1.9). Catalysed by nucleoside triphosphate diphosphatase: mazG.
* GTP => GMP. GTP + H2O <=> GMP + Diphosphate (R00426, EC 3.6.1.9). Catalysed by nucleoside triphosphate diphosphatase: mazG.
* UTP => UMP. UTP + H2O <=> UMP + Diphosphate (R00662, EC 3.6.1.9, 3.6.1.-). Catalysed by nucleoside triphosphate diphosphatase: mazG; nucleoside triphosphate pyrophosphatase: MUG10_18005; UTP pyrophosphatase: MUG10_02980.
* CTP => CMP. CTP + H2O <=> CMP + Diphosphate (R00515, EC 3.6.1.9, 3.6.1.-). Catalysed by nucleoside triphosphate diphosphatase: mazG; nucleoside triphosphate pyrophosphatase: MUG10_18005.
* XTP => Xanthosine 5'-phosphate. XTP + H2O <=> Xanthosine 5'-phosphate + Diphosphate (R02720, EC 3.6.1.66). Catalysed by XTP/dITP diphosphohydrolase: rdgB (MUG10_14985).
* dIDP <=> dITP. ATP + dIDP <=> ADP + dITP (R03530, EC 2.7.4.6). Catalysed by nucleoside-diphosphate kinase: ndk.
* dITP => 2'-Deoxyinosine 5'-phosphate. dITP + H2O <=> 2'-Deoxyinosine 5'-phosphate + Diphosphate (R03531, EC 3.6.1.66). Catalysed by XTP/dITP diphosphohydrolase: rdgB.
* 2'-Deoxyinosine 5'-phosphate => Deoxyinosine. 2'-Deoxyinosine 5'-phosphate + H2O <=> Deoxyinosine + Orthophosphate (R12958, EC 3.1.3.5). Catalysed by 5'-nucleotidase: MUG10_01430; 5'/3'-nucleotidase: surE.
* IDP <=> ITP. ATP + IDP <=> ADP + ITP (R00722, EC 2.7.4.6). Catalysed by nucleoside-diphosphate kinase: ndk.
* dAMP <=> dADP. ATP + dAMP <=> ADP + dADP (R01547, EC 2.7.4.3). Catalysed by adenylate kinase: MUG10_14790.
* dAMP => Deoxyadenosine. dAMP + H2O <=> Deoxyadenosine + Orthophosphate (R02088, EC 3.1.3.5). Catalysed by 5'-nucleotidase: MUG10_01430; 5'/3'-nucleotidase: surE.
* Deoxyadenosine => Deoxyinosine. Deoxyadenosine + H2O <=> Deoxyinosine + Ammonia (R02556, EC 3.5.4.4). Catalysed by adenosine deaminase: MUG10_08755.

[Modules complete in this genome]
* Adenine ribonucleotide biosynthesis, IMP => ADP,ATP (M00049)
* Guanine ribonucleotide biosynthesis, IMP => GDP,GTP (M00050)
* Pyrimidine ribonucleotide biosynthesis, UMP => UDP/UTP,CDP/CTP (M00052)
* Deoxyribonucleotide biosynthesis, ADP/GDP/CDP/UDP => dATP/dGTP/dCTP/dUTP (M00053)
* Pyrimidine deoxyribonucleotide biosynthesis, UDP => dTTP (M00938)
* Adenine ribonucleotide degradation, AMP => Urate (M00958)
